One subsystem of 270498.27 (emmamglass/ProbioticsAndWomensHealth), a genome-scale metabolic model of Christensenella hongkongensis: 8 reactions and 8 genes.
The model file names no subsystems; reactions are grouped by the subsystem or pathway that their identifiers have in BiGG, VMH, KEGG or MetaCyc, so a group may be only a fragment of its pathway.
The model names genes by KEGG entries, such as mpy:Mpsy_0101. These are probably homologs, not this organism's own genes.

1. Molybdenum Cofactor Biosynthesis Protein 1, EC 4.1.99.18
   H2O + GTP => 8-amino-2,12,12-trihydroxy-4,4a,5a,6,9,10,11,11a,12,12a-decahydro-[1,3,2]dioxaphosphinino[4',5':5,6]pyrano[3,2-g]pteridine 2-oxide + PPi + H+  (cytosol)
   Genes: mpy:Mpsy_0101 or tye:THEYE_A2096 or metz:METMT2_0013 or psor:RSJ16_11110

2. 7,8-dihydrofolate synthetase, EC 6.3.2.12, 6.3.2.17
   Dihydropteroate + ATP + L-Glutamate => Dihydrofolate + ADP + Phosphate + H+  (cytosol)
   Genes: cmiu:B1H56_05150

3. Gtp 8,9-Hydrolase, EC 3.5.4.16
   H2O + GTP => Formamidopyrimidine nucleoside triphosphate + H+  (cytosol)
   Genes: leq:BCB68_00525

4. Formamidopyrimidine Nucleoside Triphosphate Amidohydrolase, EC 3.5.4.16
   H2O + Formamidopyrimidine nucleoside triphosphate <=> 2,5-Diaminopyrimidine nucleoside triphosphate + Formate + H+  (cytosol)
   Genes: leq:BCB68_00525

5. 2,5-Diaminopyrimidine Nucleoside Triphosphate Mutase, EC 3.5.4.16
   2,5-Diaminopyrimidine nucleoside triphosphate <=> 2,5-Diamino-6-(5'-triphosphoryl-3',4'-trihydroxy-2'-oxopentyl)- amino-4-oxopyrimidine  (cytosol)
   Genes: leq:BCB68_00525

6. 2-Amino-4-Hydroxy-6-(Erythro-1,2,3-Trihydroxypropyl) Dihydropteridine Triphosphate Hydrolase, EC 3.5.4.16
   2,5-Diamino-6-(5'-triphosphoryl-3',4'-trihydroxy-2'-oxopentyl)- amino-4-oxopyrimidine => H2O + 7,8-Dihydroneopterin 3'-triphosphate  (cytosol)
   Genes: leq:BCB68_00525

7. 2-Amino-4-Hydroxy-6-(Erythro-1,2,3-Trihydroxypropyl) Dihydropteridine Triphosphate Phosphohydrolase (Alkaline Optimum), EC 3.1.3.1
   7,8-Dihydroneopterin 3'-triphosphate + 3 H2O => Dihydroneopterin + 3 Phosphate + 2 H+  (cytosol)
   Genes: llm:llmg_1854

8. Dihydroneopterin triphosphate pyrophosphatase, EC 3.6.1.-, 3.6.1.67
   H2O + 7,8-Dihydroneopterin 3'-triphosphate => Dihydroneopterin phosphate + PPi + H+  (cytosol)
   Genes: bmyo:BG05_4902

Genes: mpy:Mpsy_0101, tye:THEYE_A2096, metz:METMT2_0013, psor:RSJ16_11110, cmiu:B1H56_05150, llm:llmg_1854, leq:BCB68_00525, bmyo:BG05_4902

Subsystem: Folate biosynthesis